One subsystem of AGORA 1.03 Aneurinibacillus aneurinilyticus ATCC 12856, a genome-scale metabolic model of Aneurinibacillus aneurinilyticus ATCC 12856: 33 reactions and 23 genes.

1. Cobinamide adenyltransferase, EC 2.5.1.17
   ATP + Cobinamide + H+ <=> Adenosyl cobinamide + triphosphate(5-)  (cytosol)
   Genes: g.216026.CDS.2868 or g.216026.CDS.3073

2. adenosylcobinamide amidohydrolase
   adenosyl-cobyric acid + 1-Aminopropan-2-ol <=> Adenosyl cobinamide + H2O  (cytosol)
   Genes: g.216026.CDS.3026

3. Adenosyl cobinamide kinase, EC 2.7.1.156
   Adenosyl cobinamide + ATP => Adenosyl cobinamide phosphate + ADP + H+  (cytosol)
   Genes: g.216026.CDS.3639

4. Adenosyl cobinamide phosphate guanyltransferase, EC 2.7.7.62
   Adenosyl cobinamide phosphate + GTP + H+ => Adenosine-GDP-cobinamide + Diphosphate  (cytosol)
   Genes: g.216026.CDS.3639

5. Adenosylcobalamin 5-phosphate synthase, EC 2.7.8.26
   Adenosine-GDP-cobinamide + N1-(alpha-D-ribosyl)-5,6-dimethylbenzimidazole => Adenosylcobalamin + GMP + H+  (cytosol)
   Genes: g.216026.CDS.3099

6. Adenosyl cobinamide kinase (GTP)
   Adenosyl cobinamide + GTP => Adenosyl cobinamide phosphate + GDP + H+  (cytosol)
   Genes: g.216026.CDS.3639

7. Oxygen Independent coproporphyrinogen-III oxidase, EC 1.3.98.3, 1.3.99.22
   2 S-Adenosyl-L-methionine + Coproporphyrinogen III => 2 CO2 + 2 5-Deoxyadenosine + 2 L-methionine + Protoporphyrinogen IX  (cytosol)
   Genes: g.216026.CDS.2119

8. precorrin-3B C17-methyltransferase, EC 2.1.1.131
   S-Adenosyl-L-methionine + Precorrin 3B => S-Adenosyl-L-homocysteine + 3 H+ + Precorrin 4  (cytosol)
   Genes: g.216026.CDS.5287

9. S adenosyl L methionine precorrin 1 C methyltransferase
   S-Adenosyl-L-methionine + Precorrin 1 <=> S-Adenosyl-L-homocysteine + dihydrosirohydrochlorin  (cytosol)
   Genes: g.216026.CDS.652 or g.216026.CDS.4543 or g.216026.CDS.5569

10. S adenosyl L methionine uroporphyrinogen III C methyltransferase
   S-Adenosyl-L-methionine + Uroporphyrinogen III <=> S-Adenosyl-L-homocysteine + H+ + Precorrin 1  (cytosol)
   Genes: g.216026.CDS.4543 or g.216026.CDS.652 or g.216026.CDS.5569

11. precorrin-2 C20-methyltransferase, EC 2.1.1.130
   S-Adenosyl-L-methionine + dihydrosirohydrochlorin => S-Adenosyl-L-homocysteine + H+ + Precorrin 3 A  (cytosol)
   Genes: g.216026.CDS.5328

12. precorrin-4 C11-methyltransferase, EC 2.1.1.133
   S-Adenosyl-L-methionine + Precorrin 4 => S-Adenosyl-L-homocysteine + H+ + Precorrin 5  (cytosol)
   Genes: g.216026.CDS.5240

13. precorrin-6A reductase, EC 1.3.1.54
   H+ + NADPH + Precorrin 6A => NADP+ + Precorrin 6B  (cytosol)
   Genes: g.216026.CDS.5092

14. precorrin-6Y C5,15-methyltransferase (decarboxylating), EC 2.1.1.132
   2 S-Adenosyl-L-methionine + Precorrin 6B => 2 S-Adenosyl-L-homocysteine + CO2 + 2 H+ + Precorrin 8  (cytosol)
   Genes: g.216026.CDS.5385 or g.216026.CDS.5385

15. precorrin-8X methylmutase, EC 5.4.99.61
   H+ + Precorrin 8 => Hydrogenobyrinate  (cytosol)
   Genes: g.216026.CDS.5589

16. Hydrogenobyrinate  <=> Hydrogenobyrinate a,c diamide
   2 ATP + 2 L-glutamine + H2O + Hydrogenobyrinate => 2 ADP + 2 L-glutamate(1-) + H+ + Hydrogenobyrinate a,c diamide + Diphosphate  (cytosol)
   Genes: g.216026.CDS.5100

17. alpha-ribazole 5-phosphate phosphatase, EC 3.1.3.73
   N1-(5-Phospho-alpha-D-ribosyl)-5,6-dimethylbenzimidazole + H2O => phosphate + N1-(alpha-D-ribosyl)-5,6-dimethylbenzimidazole  (cytosol)
   Genes: unknown gene

18. sirohydrochlorin cobaltochelatase, irreversible
   Co2+ + sirohydrochlorin => cobalt-precorrin 2 + H+  (cytosol)
   Genes: g.216026.CDS.5557

19. precorrin-2 C20-methyltransferase, EC 2.1.1.151
   S-Adenosyl-L-methionine + cobalt-precorrin 2 => S-Adenosyl-L-homocysteine + cobalt-precorrin 3 + H+  (cytosol)
   Genes: g.216026.CDS.5328

20. precorrin-3B C17-methyltransferase, EC 2.1.1.131
   S-Adenosyl-L-methionine + cobalt-precorrin 3 => S-Adenosyl-L-homocysteine + cobalt-precorrin 4  (cytosol)
   Genes: g.216026.CDS.5287

21. precorrin-4 C11-methyltransferase, EC 2.1.1.133
   S-Adenosyl-L-methionine + cobalt-precorrin 4 => S-Adenosyl-L-homocysteine + cobalt-precorrin 5 + H+  (cytosol)
   Genes: g.216026.CDS.5240

22. Precorrin-5 C1-methyltransferase, step 1
   cobalt-precorrin 5 + H2O => acetaldehyde + Cobalt-precorrin-5b + H+  (cytosol)
   Genes: g.216026.CDS.5471

23. Precorrin-5 C1-methyltransferase, step 2
   S-Adenosyl-L-methionine + Cobalt-precorrin-5b => S-Adenosyl-L-homocysteine + cobalt-precorrin 6  (cytosol)
   Genes: g.216026.CDS.5483

24. precorrin-6A reductase, EC 1.3.1.54
   cobalt-precorrin 6 + H+ + NADPH => cobalt-dihydro-precorrin 6 + NADP+  (cytosol)
   Genes: g.216026.CDS.5092

25. precorrin-6Y C5,15-methyltransferase (decarboxylating), EC 2.1.1.132
   2 S-Adenosyl-L-methionine + cobalt-dihydro-precorrin 6 => 2 S-Adenosyl-L-homocysteine + CO2 + cobalt-precorrin 8 + H+  (cytosol)
   Genes: g.216026.CDS.5385

26. precorrin-8X methylmutase, EC 5.4.99.60
   cobalt-precorrin 8 <=> Cobyrinate  (cytosol)
   Genes: g.216026.CDS.5589

27. Cob(II)yrinate a,c-diamide synthase (glutamine-hydrolysing)
   2 ATP + Cobyrinate + 2 L-glutamine + H2O => 2 ADP + Cob(II)yrinate a,c diamide + 2 L-glutamate(1-) + H+ + Diphosphate  (cytosol)
   Genes: g.216026.CDS.5100

28. cob(II)yrinic acid a,c-diamide reductase
   2 Cob(II)yrinate a,c diamide + NADH => 2 Cob(I)yrinate a,c diamide + H+ + NAD+  (cytosol)
   Genes: g.216026.CDS.3462

29. cob(I)yrinic acid a,c-diamide adenosyltransferase, EC 2.5.1.17
   ATP + Cob(I)yrinate a,c diamide + H+ => Adenosyl cobyrinate diamide + triphosphate(5-)  (cytosol)
   Genes: g.216026.CDS.2868 or g.216026.CDS.3073

30. adenosylcobyric acid synthase (glutamine-hydrolysing), EC 6.3.5.10
   Adenosyl cobyrinate diamide + 4 ATP + 4 L-glutamine + 4 H2O => adenosyl-cobyric acid + 4 ADP + 4 L-glutamate(1-) + 4 H+ + 4 phosphate  (cytosol)
   Genes: g.216026.CDS.3886

31. adenosylcobinamide-phosphate synthase, EC 6.3.1.10
   adenosyl-cobyric acid + 1-Aminopropan-2-ol + ATP => Adenosyl cobinamide + ADP + H+ + phosphate  (cytosol)
   Genes: g.216026.CDS.3933

32. adenosylcobinamide-phosphate synthase, EC 6.3.1.10
   adenosyl-cobyric acid + D-1-Aminopropan-2-ol O-phosphate + ATP => Adenosyl cobinamide phosphate + ADP + H+ + phosphate  (cytosol)
   Genes: g.216026.CDS.3933

33. threonine-phosphate decarboxylase
   H+ + L-Threonine O-3-phosphate => D-1-Aminopropan-2-ol O-phosphate + CO2  (cytosol)
   Genes: g.216026.CDS.3006

Subsystem: Vitamin B12 metabolism